Lactobacillus agilis DSM 20509 (Tjmoutinho/Lactobacillus): Methane metabolism
Organism: Ligilactobacillus agilis DSM 20509
3 reactions and 6 genes.
The model file names no subsystems; reactions are grouped by the subsystem or pathway that their identifiers have in BiGG, VMH, KEGG or MetaCyc, so a group may be only a fragment of its pathway.

- ATP + D-fructose-6-phosphate ⇌ ADP + H+ + D-fructose-1,6-bisphosphate in the cytosol. ATP:D-fructose-6-phosphate 1-phosphotransferase (EC 2.7.1.11), encoded by 1423718_._3_._peg_._1815 or (1423718_._3_._peg_._1606 or 1423718_._3_._peg_._603).
- H2O + D-fructose-1,6-bisphosphate → Phosphate + D-fructose-6-phosphate in the cytosol. D-Fructose-1,6-bisphosphate 1-phosphohydrolase (EC 3.1.3.11), encoded by 1423718_._3_._peg_._2062 or 1423718_._3_._peg_._1019.
- D-fructose-1,6-bisphosphate ⇌ Glycerone-phosphate + Glyceraldehyde3-phosphate in the cytosol. D-fructose-1,6-bisphosphate D-glyceraldehyde-3-phosphate-lyase (glycerone-phosphate-forming) (EC 4.1.2.13), encoded by 1423718_._3_._peg_._1448.

Genes: 1423718_._3_._peg_._1815, 1423718_._3_._peg_._1606, 1423718_._3_._peg_._603, 1423718_._3_._peg_._2062, 1423718_._3_._peg_._1019, 1423718_._3_._peg_._1448